One subsystem of EMBL GEMs Aerococcus christensenii CCUG28831, a genome-scale metabolic model of Aerococcus christensenii CCUG28831: 10 reactions and 7 genes.
The model file names no subsystems; reactions are grouped by the subsystem or pathway that their identifiers have in BiGG, VMH, KEGG or MetaCyc, so a group may be only a fragment of its pathway.

1. Dihydrofolate reductase
   7,8-Dihydrofolate + NADP+ <-> NADPH + Folate  (cytosol)
   Genes: AWM71_RS07230

2. Formate-tetrahydrofolate ligase, EC 6.3.4.3
   ATP + Formate + 5,6,7,8-Tetrahydrofolate -> 10-Formyltetrahydrofolate + ADP + Phosphate  (cytosol)
   Genes: AWM71_RS00285 or AWM71_RS07215

3. Methenyltetrahydrofolate cyclohydrolase, EC 3.5.4.9
   H2O + 5,10-Methenyltetrahydrofolate <-> 10-Formyltetrahydrofolate + H+  (cytosol)
   Genes: AWM71_RS00285 or AWM71_RS02130 or AWM71_RS07215

4. Glycolaldehyde dehydrogenase, EC 1.2.1.21
   Glycolaldehyde + H2O + NAD+ -> Glycolate + 2 H+ + NADH  (cytosol)

5. Glycine Cleavage System, EC 2.1.2.10
   Glycine + NAD+ + 5,6,7,8-Tetrahydrofolate -> CO2 + 5,10-Methylenetetrahydrofolate + NADH + Ammonium  (cytosol)
   Genes: AWM71_RS00700

6. Methylenetetrahydrofolate dehydrogenase (NADP), EC 1.5.1.5
   5,10-Methylenetetrahydrofolate + NADP+ <-> 5,10-Methenyltetrahydrofolate + NADPH  (cytosol)
   Genes: AWM71_RS00285

7. Tetrahydrofolate aminomethyltransferase, EC 2.1.2.10
   H2O + 5,10-Methenyltetrahydrofolate -> 5-Formyltetrahydrofolate + H+  (cytosol)
   Genes: glyA

8. Aminomethyltransferase, EC 2.1.2.10
   5-Formyltetrahydrofolate + H+ -> H2O + 5,10-Methenyltetrahydrofolate  (cytosol)
   Genes: WP_082632762.1

9. 5 formethyltetrahydrofolate cyclo ligase, EC 6.3.3.2
   5-Formyltetrahydrofolate + ATP -> ADP + 5,10-Methenyltetrahydrofolate + Phosphate  (cytosol)
   Genes: WP_082632762.1

10. Methylenetetrahydrofolate dehydrogenase  NAD, EC 1.5.1.15
   5,10-Methylenetetrahydrofolate + NAD+ -> 5,10-Methenyltetrahydrofolate + NADH  (cytosol)
   Genes: AWM71_RS00285

Genes: AWM71_RS07230, WP_082632762.1, AWM71_RS00285, AWM71_RS07215, AWM71_RS00700, AWM71_RS02130, glyA

Subsystem: Folate Metabolism